S32_minglc_871_04-11-2021 (andreas-wagner-uzh/community-assembly-2022): Glycerophospholipid metabolism
Organism: an organism or community that the file does not name
5 reactions.
The model file names no subsystems; reactions are grouped by the subsystem or pathway that their identifiers have in BiGG, VMH, KEGG or MetaCyc, so a group may be only a fragment of its pathway.

- etha <=> NH3 + Acetaldehyde in the cytosol. Ethanolamine ammonia-lyase, no gene assigned.
- H2O + Phosphoethanolamine <=> Phosphate + NH3 + Acetaldehyde in the cytosol. Ethanolamine-phosphate phospho-lyase (deaminating), no gene assigned.
- NAD + DL-Glyceryl 1-phosphate <=> NADH + H+ + Glycerone-phosphate in the cytosol. AraM, no gene assigned.
- O2 + Glycerol-3-phosphate <=> H2O2 + Glycerone-phosphate in the cytosol. sn-Glycerol-3-phosphate:oxygen 2-oxidoreductase, no gene assigned.
- S-Adenosyl-L-methionine + N-Methylethanolamine phosphate => S-Adenosyl-homocysteine + Phosphodimethylethanolamine in the cytosol. S-Adenosyl-L-methionine:methylethanolamine phosphate, no gene assigned.